Benzoxazinoid biosynthesis in Dehalococcoides mccartyi DCMB5
Subsystem of Path2Models BMID000000142262, a genome-scale metabolic model of Dehalococcoides mccartyi DCMB5. It holds 1 reaction and 1 gene.
The model assigns no subsystems; reactions are grouped by the KEGG pathway of their KEGG reaction, so a group may be only a fragment of its pathway. Arrows are two-way because the pipeline did not curate directions.

reaction | equation | compartment | EC | gene rule | PMID
(1S,2R)-1-C-(indol-3-yl)glycerol 3-phosphate D-glyceraldehyde-3-phosphate-lyase | indole + D-glyceraldehyde 3-phosphate ⇌ (1S,2R)-1-C-(indol-3-yl)glycerol 3-phosphate(2-) | intracellular | 4.1.2.8, 4.2.1.20 | dcmb_1337 | -